Glutathione metabolism in Streptococcus agalactiae LMG 15084
Subsystem of AGORA2 Streptococcus agalactiae LMG 15084, a genome-scale metabolic model of Streptococcus agalactiae LMG 15084, version 2.01. It holds 5 reactions and 6 genes.

- L-cysteinylglycine + Water -> L-cysteine + Glycine in the cytosol. Alanyl Aminopeptidase (Cys-Gly) (EC 3.4.11.1, 3.4.11.2, 3.4.11.23, 3.4.13.-, 3.4.13.18), encoded by (SAG0083_RS118450 or QOR44_RS04050) or SAG0083_RS115065.
- ATP + L-cysteine + L-glutamate -> ADP + gamma-L-Glutamyl-L-cysteine + proton + hydrogenphosphate in the cytosol. Gamma-Glutamylcysteine Synthetase (EC 6.3.2.2), encoded by SAG0083_RS118820.
- ATP + gamma-L-Glutamyl-L-cysteine + Glycine -> ADP + Reduced glutathione + proton + hydrogenphosphate in the cytosol. Glutathione Synthetase (EC 6.3.2.3), encoded by SAG0083_RS118820.
- 2 Reduced glutathione + Nicotinamide adenine dinucleotide phosphate <-> Oxidized glutathione + proton + Nicotinamide adenine dinucleotide phosphate - reduced in the cytosol. glutathione disulfide reductase (EC 1.8.1.7), encoded by SAG0083_RS111285.
- N1,N8-Bis(glutathionyl)spermidine + Hydroperoxide <-> Water + ROH + Trypanothione disulfide in the cytosol. trypanothione:hydroperoxide oxidoreductase, encoded by WP_000060540.1.